# Cardiolipin Biosynthesis CL(a-13:0/i-15:0/i-15:0/a-25:0) (SMP0046389, PW047295)

Organism: Homo sapiens
Category: Disease

## Summary
Cardiolipin (CL) is an important component of the inner mitochondrial membrane where it constitutes about 20% of the total lipid composition. It is essential for the optimal function of numerous enzymes that are involved in mitochondrial energy metabolism. (Wikipedia) Cardiolipin biosynthesis occurs mainly in the mitochondria, but there also exists an alternative synthesis route for CDP-diacylglycerol that takes place in the endoplasmic reticulum. This second route may supplement this pathway. All membrane-localized enzymes are coloured dark green in the image. First, dihydroxyacetone phosphate (or glycerone phosphate) from glycolysis is used by the cytosolic enzyme glycerol-3-phosphate dehydrogenase [NAD(+)] to synthesize sn-glycerol 3-phosphate. Second, the mitochondrial outer membrane enzyme glycerol-3-phosphate acyltransferase esterifies an acyl-group to the sn-1 position of sn-glycerol 3-phosphate to form 1-acyl-sn-glycerol 3-phosphate (lysophosphatidic acid or LPA). Third, the enzyme 1-acyl-sn-glycerol-3-phosphate acyltransferase converts LPA into phosphatidic acid (PA or 1,2-diacyl-sn-glycerol 3-phosphate) by esterifying an acyl-group to the sn-2 position of the glycerol backbone. PA is then transferred to the inner mitochondrial membrane to continue cardiolipin synthesis. Fourth, magnesium-dependent phosphatidate cytidylyltransferase catalyzes the conversion of PA into CDP-diacylglycerol. Fifth, CDP-diacylglycerol--glycerol-3-phosphate 3-phosphatidyltransferase synthesizes phosphatidylglycerophosphate (PGP). Sixth, phosphatidylglycerophosphatase and protein-tyrosine phosphatase dephosphorylates PGP to form phosphatidylglycerol (PG). Last, cardiolipin synthase catalyzes the synthesis of cardiolipin by transferring a phosphatidyl group from a second CDP-diacylglycerol to PG. It requires a divalent metal cation cofactor. Newly synthesized cardiolipins undergo remodeling, a process carried out by the enzyme tafazzin. A mutated tafazzin gene disrupts this post-synthetic remodeling and causes Barth syndrome (BTHS), an X-linked human disease (PMID: 16973164). BTHS patients seem to lack acyl specificity and consequently, many potential cardiolipin species can exist (PMID: 16226238).

## Steps
1. NADH + Dihydroxyacetone phosphate + Hydrogen Ion => NAD + Glycerol 3-phosphate; catalyst: Glycerol-3-phosphate dehydrogenase [NAD(+)], cytoplasmic (GPD1)
2. Anteisotridecanoyl-CoA + Glycerol 3-phosphate => Coenzyme A + LPA(a-13:0/0:0); catalyst: Glycerol-3-phosphate acyltransferase 1, mitochondrial (GPAM)
3. Isopentadecanoyl-CoA + LPA(a-13:0/0:0) => Coenzyme A + PA(a-13:0/i-15:0); catalyst: 1-acyl-sn-glycerol-3-phosphate acyltransferase epsilon (AGPAT5)
4. Cytidine triphosphate + PA(a-13:0/i-15:0) => CDP-DG(a-13:0/i-15:0) + Pyrophosphate; catalyst: Phosphatidate cytidylyltransferase 2 (CDS2); EC 2.7.7.41
5. CDP-DG(a-13:0/i-15:0) + Glycerol 3-phosphate => Cytidine monophosphate + PGP(a-13:0/i-15:0); catalyst: CDP-diacylglycerol--glycerol-3-phosphate 3-phosphatidyltransferase, mitochondrial (PGS1); EC 2.7.8.5
6. Water + PGP(a-13:0/i-15:0) => PG(a-13:0/i-15:0) + Phosphate; catalyst: Phosphatidylglycerophosphatase and protein-tyrosine phosphatase 1 (PTPMT1)
7. CDP-DG(i-15:0/a-25:0) + PG(a-13:0/i-15:0) => Cytidine monophosphate + CL(a-13:0/i-15:0/i-15:0/a-25:0); catalyst: Cardiolipin synthase (CRLS1)

## Linked pathways
Glycolysis via Dihydroxyacetone phosphate

## Proteins
Phosphatidate cytidylyltransferase 2 (CDS2, O95674); Cardiolipin synthase (CRLS1, Q9UJA2); CDP-diacylglycerol--glycerol-3-phosphate 3-phosphatidyltransferase, mitochondrial (PGS1, Q32NB8); Glycerol-3-phosphate acyltransferase 1, mitochondrial (GPAM, Q9HCL2); Glycerol-3-phosphate dehydrogenase [NAD(+)], cytoplasmic (GPD1, P21695); Phosphatidylglycerophosphatase and protein-tyrosine phosphatase 1 (PTPMT1, Q8WUK0); 1-acyl-sn-glycerol-3-phosphate acyltransferase epsilon (AGPAT5, Q9NUQ2)

## Metabolites
Anteisotridecanoyl-CoA; CDP-DG(a-13:0/i-15:0); CDP-DG(i-15:0/a-25:0); CL(a-13:0/i-15:0/i-15:0/a-25:0); Coenzyme A; Cytidine monophosphate; Cytidine triphosphate; Dihydroxyacetone phosphate; Glycerol 3-phosphate; Hydrogen Ion; Isopentadecanoyl-CoA; LPA(a-13:0/0:0); NAD; NADH; PA(a-13:0/i-15:0); PG(a-13:0/i-15:0); PGP(a-13:0/i-15:0); Phosphate; Pyrophosphate; Water

## References
PMID 16678169, PMID 21173190, PMID 22409430, PMID 18238778, PMID 16460752, PMID 24549054, PMID 7772607, PMID 14702039, PMID 17974005